Propanoate metabolism in Lactobacillus delbrueckii subsp. bulgaricus ATCC 11842 = JCM 1002
Subsystem of 390333.13 (Tjmoutinho/Lactobacillus), a genome-scale metabolic model of Lactobacillus delbrueckii subsp. bulgaricus ATCC 11842 = JCM 1002. It holds 6 reactions and 6 genes.
The model file names no subsystems; reactions are grouped by the subsystem or pathway that their identifiers have in BiGG, VMH, KEGG or MetaCyc, so a group may be only a fragment of its pathway.

reaction | equation | compartment | EC | gene rule | PMID
(S)-2-Methyl-3-oxopropanoyl-CoA:pyruvate carboxyltransferase | Pyruvate + D-methylmalonyl-CoA <=> Oxaloacetate + Propionyl-CoA | cytosol | 2.1.3.1 | 390333_._13_._peg_._1146 | -
Malonyl-CoA:pyruvate carboxytransferase | Pyruvate + Malonyl-CoA <=> Acetyl-CoA + Oxaloacetate | cytosol | 2.1.3.1 | 390333_._13_._peg_._1146 | -
propanoyl-CoA:phosphate propanoyltransferase | Phosphate + Propionyl-CoA <=> CoA + Propionyl phosphate | cytosol | 2.3.1.-, 2.3.1.222, 2.3.1.8 | 390333_._13_._peg_._156 | -
ATP:propanoate phosphotransferase | ATP + Propionate <=> ADP + Propionyl phosphate | cytosol | 2.7.2.1, 2.7.2.15 | 390333_._13_._peg_._113 | -
3-oxopropanoate:NADP+ oxidoreductase (CoA-malonylating) | NADP + CoA + 3-Oxopropanoate <=> NADPH + H+ + Malonyl-CoA | cytosol | 1.2.1.-, 1.2.1.18, 1.2.1.75 | 390333_._13_._peg_._1715 | -
2-Hydroxybutyrate:NAD+ oxidoreductase | NAD + 2-Hydroxybutyrate <=> NADH + H+ + 2-Oxobutyrate | cytosol | 1.1.1.27 | 390333_._13_._peg_._799 or 390333_._13_._peg_._814 | -